Pathway: Biosynthesis of cofactors - Octadecabacter antarcticus (part 2 of 2)
KEGG pathway oat01240
Organism: Octadecabacter antarcticus (Prokaryotes > Bacteria > Alphaproteobacteria > Octadecabacter)
The steps and any description are KEGG's general ones. This genome's genes are matched to them by orthology.

## Heme biosynthesis, plants and bacteria, glutamate => heme (module M00121, partly present)
10. Protoporphyrin => Heme. Protoporphyrin + Fe2+ <=> Heme + 2 H+ (R00310, EC 4.98.1.1). Catalysed by protoporphyrin/coproporphyrin ferrochelatase: hemH (OAN307_c46820).

## Pimeloyl-ACP biosynthesis, BioC-BioH pathway, malonyl-ACP => pimeloyl-ACP (module M00572, partly present)
1. Malonyl-[acyl-carrier protein] => Malonyl-[acp] methyl ester. Reaction R09543. No gene is listed for this step.
2. Malonyl-[acp] methyl ester => 3-Ketoglutaryl-[acp] methyl ester. Malonyl-[acp] methyl ester + Malonyl-[acyl-carrier protein] <=> 3-Ketoglutaryl-[acp] methyl ester + CO2 + Acyl-carrier protein (R10115, EC 2.3.1.179, 2.3.1.41). Catalysed by 3-oxoacyl-[acyl-carrier-protein] synthase I: fabB (OAN307_c39750); 3-oxoacyl-[acyl-carrier-protein] synthase II: fabF2 (OAN307_c28150).
3. 3-Ketoglutaryl-[acp] methyl ester => 3-Hydroxyglutaryl-[acp] methyl ester. 3-Ketoglutaryl-[acp] methyl ester + NADPH + H+ <=> 3-Hydroxyglutaryl-[acp] methyl ester + NADP+ (R10116, EC 1.1.1.100). Catalysed by 3-oxoacyl-[acyl-carrier protein] reductase: OAN307_63p00400, OAN307_c06840, fabG2 (OAN307_c18250), OAN307_c21260, fabG3 (OAN307_c28180), fabG1 (OAN307_c45250).
4. 3-Hydroxyglutaryl-[acp] methyl ester => Enoylglutaryl-[acp] methyl ester. 3-Hydroxyglutaryl-[acp] methyl ester <=> Enoylglutaryl-[acp] methyl ester + H2O (R10117, EC 4.2.1.59). Catalysed by 3-hydroxyacyl-[acyl-carrier-protein] dehydratase: fabZ (OAN307_c23760).
5. Enoylglutaryl-[acp] methyl ester => Glutaryl-[acp] methyl ester. Enoylglutaryl-[acp] methyl ester + NADPH + H+ <=> Glutaryl-[acp] methyl ester + NADP+ (R10118, EC 1.3.1.10). Catalysed by enoyl-[acyl-carrier protein] reductase I: fabI2 (OAN307_c22190), fabI1 (OAN307_c39760).
6. Glutaryl-[acp] methyl ester => 3-Ketopimeloyl-[acp] methyl ester. Glutaryl-[acp] methyl ester + Malonyl-[acyl-carrier protein] <=> 3-Ketopimeloyl-[acp] methyl ester + CO2 + Acyl-carrier protein (R10119, EC 2.3.1.179, 2.3.1.41). Catalysed by 3-oxoacyl-[acyl-carrier-protein] synthase I: fabB; 3-oxoacyl-[acyl-carrier-protein] synthase II: fabF2.
7. 3-Ketopimeloyl-[acp] methyl ester => 3-Hydroxypimeloyl-[acp] methyl ester. 3-Ketopimeloyl-[acp] methyl ester + NADPH + H+ <=> 3-Hydroxypimeloyl-[acp] methyl ester + NADP+ (R10120, EC 1.1.1.100). Catalysed by 3-oxoacyl-[acyl-carrier protein] reductase: OAN307_63p00400, OAN307_c06840, fabG2, OAN307_c21260, fabG3, fabG1.
8. 3-Hydroxypimeloyl-[acp] methyl ester => Enoylpimeloyl-[acp] methyl ester. 3-Hydroxypimeloyl-[acp] methyl ester <=> Enoylpimeloyl-[acp] methyl ester + H2O (R10121, EC 4.2.1.59). Catalysed by 3-hydroxyacyl-[acyl-carrier-protein] dehydratase: fabZ.
9. Enoylpimeloyl-[acp] methyl ester => Pimeloyl-[acyl-carrier protein] methyl ester. Enoylpimeloyl-[acp] methyl ester + NADPH + H+ <=> Pimeloyl-[acyl-carrier protein] methyl ester + NADP+ (R10122, EC 1.3.1.10). Catalysed by enoyl-[acyl-carrier protein] reductase I: fabI2, fabI1.
10. Pimeloyl-[acyl-carrier protein] methyl ester => Pimeloyl-[acyl-carrier protein]. Reaction R09725. No gene is listed for this step.

## De novo pyrimidine biosynthesis, glutamine (+ PRPP) => UMP (module M00051, partly present)
1. L-Glutamine => Carbamoyl phosphate. 2 ATP + L-Glutamine + HCO3- + H2O <=> 2 ADP + Orthophosphate + L-Glutamate + Carbamoyl phosphate (R00575, EC 6.3.5.5). Catalysed by carbamoyl-phosphate synthase large subunit: carB (OAN307_c09950); carbamoyl-phosphate synthase small subunit: carA (OAN307_c17020).
2. Carbamoyl phosphate => N-Carbamoyl-L-aspartate. Carbamoyl phosphate + L-Aspartate <=> Orthophosphate + N-Carbamoyl-L-aspartate (R01397, EC 2.1.3.2). Catalysed by aspartate carbamoyltransferase catalytic subunit: pyrB (OAN307_c01980).
3. N-Carbamoyl-L-aspartate => (S)-Dihydroorotate. (S)-Dihydroorotate + H2O <=> N-Carbamoyl-L-aspartate (R01993, EC 3.5.2.3). Catalysed by dihydroorotase: OAN307_c02010, pyrC (OAN307_c21490).
4. (S)-Dihydroorotate => Orotate. (S)-Dihydroorotate + Quinone <=> Orotate + Hydroquinone (R01868, EC 1.3.5.2). Catalysed by dihydroorotate dehydrogenase: pyrD (OAN307_c36820).
5. Orotate + 5-Phospho-alpha-D-ribose 1-diphosphate => Orotidine 5'-phosphate. Orotidine 5'-phosphate + Diphosphate <=> Orotate + 5-Phospho-alpha-D-ribose 1-diphosphate (R01870, EC 2.4.2.10). Catalysed by orotate phosphoribosyltransferase: pyrE (OAN307_c21480).
6. Orotidine 5'-phosphate => UMP. Orotidine 5'-phosphate <=> UMP + CO2 (R00965, EC 4.1.1.23). Catalysed by orotidine-5'-phosphate decarboxylase: pyrF (OAN307_c00140).

## Ubiquinone biosynthesis, prokaryotes, chorismate (+ polyprenyl-PP) => ubiquinol (module M00117, partly present)
1. Chorismate <=> 4-Hydroxybenzoate. Reaction R01302. No gene is listed for this step.
2. 4-Hydroxybenzoate + all-trans-Polyprenyl diphosphate => 4-Hydroxy-3-polyprenylbenzoate. all-trans-Polyprenyl diphosphate + 4-Hydroxybenzoate <=> 4-Hydroxy-3-polyprenylbenzoate + Diphosphate (R05000, EC 2.5.1.39). Catalysed by 4-hydroxybenzoate polyprenyltransferase: OAN307_c02070.
3. 4-Hydroxy-3-polyprenylbenzoate => 2-Polyprenylphenol. Reaction R04985. No gene is listed for this step.
4. 2-Polyprenylphenol => 2-Polyprenyl-6-hydroxyphenol. Reaction R08768. No gene is listed for this step.
5. 2-Polyprenyl-6-hydroxyphenol => 2-Polyprenyl-6-methoxyphenol. 2-Polyprenyl-6-hydroxyphenol + S-Adenosyl-L-methionine <=> 2-Polyprenyl-6-methoxyphenol + S-Adenosyl-L-homocysteine (R08769, EC 2.1.1.222). Catalysed by 2-polyprenyl-6-hydroxyphenyl methylase / 3-demethylubiquinone-9 3-methyltransferase: ubiG1 (OAN307_c35270), ubiG2 (OAN307_c44600), ubiG3 (OAN307_c45120), ubiG4 (OAN307_c46760).
6. 2-Polyprenyl-6-methoxyphenol => 2-Methoxy-6-all-trans-polyprenyl-1,4-benzoquinol. 2-Polyprenyl-6-methoxyphenol + Oxygen <=> 2-Methoxy-6-all-trans-polyprenyl-1,4-benzoquinol + H2O (R12658, EC 1.14.13.-). Catalysed by 2-octaprenyl-6-methoxyphenol hydroxylase: OAN307_c16980, OAN307_c47490.
7. 2-Methoxy-6-all-trans-polyprenyl-1,4-benzoquinol => 5-Methoxy-2-methyl-3-(all-trans-polyprenyl)benzene-1,4-diol. S-Adenosyl-L-methionine + 2-Methoxy-6-all-trans-polyprenyl-1,4-benzoquinol <=> S-Adenosyl-L-homocysteine + 5-Methoxy-2-methyl-3-(all-trans-polyprenyl)benzene-1,4-diol (R09737, EC 2.1.1.201). Catalysed by demethylmenaquinone methyltransferase / 2-methoxy-6-polyprenyl-1,4-benzoquinol methylase: ubiE (OAN307_c48750).
8. 5-Methoxy-2-methyl-3-(all-trans-polyprenyl)benzene-1,4-diol => 3-Demethylubiquinol. Reaction R12067. No gene is listed for this step.
9. 3-Demethylubiquinol => Ubiquinol. S-Adenosyl-L-methionine + 3-Demethylubiquinol <=> S-Adenosyl-L-homocysteine + Ubiquinol (R12657, EC 2.1.1.64). Catalysed by 2-polyprenyl-6-hydroxyphenyl methylase / 3-demethylubiquinone-9 3-methyltransferase: ubiG1, ubiG2, ubiG3, ubiG4.

## Pyridoxal phosphate biosynthesis, erythrose-4P => pyridoxal-P (module M00124, partly present)
1. D-Erythrose 4-phosphate <=> 4-Phospho-D-erythronate. Reaction R01825. No gene is listed for this step.
2. 4-Phospho-D-erythronate <=> 2-Oxo-3-hydroxy-4-phosphobutanoate. Reaction R04210. No gene is listed for this step.
3. 2-Oxo-3-hydroxy-4-phosphobutanoate <=> O-Phospho-4-hydroxy-L-threonine. O-Phospho-4-hydroxy-L-threonine + 2-Oxoglutarate <=> 2-Oxo-3-hydroxy-4-phosphobutanoate + L-Glutamate (R05085, EC 2.6.1.52). Catalysed by phosphoserine aminotransferase: serC (OAN307_c47060).
4. O-Phospho-4-hydroxy-L-threonine => 2-Amino-3-oxo-4-phosphonooxybutyrate. O-Phospho-4-hydroxy-L-threonine + NAD+ <=> 2-Amino-3-oxo-4-phosphonooxybutyrate + NADH + H+ (R05681, EC 1.1.1.262). Catalysed by 4-hydroxythreonine-4-phosphate dehydrogenase: pdxA (OAN307_c27210).
5. 2-Amino-3-oxo-4-phosphonooxybutyrate => 3-Amino-2-oxopropyl phosphate. 2-Amino-3-oxo-4-phosphonooxybutyrate <=> 3-Amino-2-oxopropyl phosphate + CO2 (R07406, EC 1.1.1.262). Catalysed by 4-hydroxythreonine-4-phosphate dehydrogenase: pdxA.
6. 3-Amino-2-oxopropyl phosphate => Pyridoxine phosphate. 3-Amino-2-oxopropyl phosphate + 1-Deoxy-D-xylulose 5-phosphate <=> Pyridoxine phosphate + Orthophosphate + 2 H2O (R05838, EC 2.6.99.2). Catalysed by pyridoxine 5-phosphate synthase: pdxJ (OAN307_c02960).
7. Pyridoxine phosphate => Pyridoxal phosphate. Pyridoxine phosphate + Oxygen <=> Hydrogen peroxide + Pyridoxal phosphate (R00278, EC 1.4.3.5). Catalysed by pyridoxamine 5'-phosphate oxidase: OAN307_c19580, pdxH (OAN307_c22200), OAN307_c45180.

## NAD biosynthesis, tryptophan => quinolinate => NAD (module M00912, partly present)
1. L-Tryptophan => L-Formylkynurenine. L-Tryptophan + Oxygen <=> L-Formylkynurenine (R00678, EC 1.13.11.11). Catalysed by tryptophan 2,3-dioxygenase: kynA (OAN307_c38770).
2. L-Formylkynurenine => L-Kynurenine. L-Formylkynurenine + H2O <=> Formate + L-Kynurenine (R01959, EC 3.5.1.9). Catalysed by arylformamidase: OAN307_c06820.
3. L-Kynurenine => 3-Hydroxy-L-kynurenine. Reaction R01960. No gene is listed for this step.
4. 3-Hydroxy-L-kynurenine => 3-Hydroxyanthranilate. 3-Hydroxy-L-kynurenine + H2O <=> 3-Hydroxyanthranilate + L-Alanine (R02668, EC 3.7.1.3). Catalysed by kynureninase: kynU (OAN307_c07020).
5. 3-Hydroxyanthranilate => 2-Amino-3-carboxymuconate semialdehyde. Reaction R02665. No gene is listed for this step.
6. 2-Amino-3-carboxymuconate semialdehyde => Quinolinate. Quinolinate + H2O <=> 2-Amino-3-carboxymuconate semialdehyde (R04293). Non-enzymatic.
7. Quinolinate => Nicotinate D-ribonucleotide. Reaction R03348. No gene is listed for this step.
8. Nicotinate D-ribonucleotide => Deamino-NAD+. ATP + Nicotinate D-ribonucleotide <=> Diphosphate + Deamino-NAD+ (R03005, EC 2.7.7.18). Catalysed by nicotinate-nucleotide adenylyltransferase: OAN307_c40320.
9. Deamino-NAD+ => NAD+. ATP + Deamino-NAD+ + Ammonia <=> AMP + Diphosphate + NAD+ (R00189, EC 6.3.1.5). Catalysed by NAD+ synthase: nadE (OAN307_c08260).

## Further reactions
1-Deoxy-D-xylulose 5-phosphate + Iminoglycine + Thiocarboxy-[sulfur-carrier protein] => 2-[(2R,5Z)-2-Carboxy-4-methylthiazol-5(2H)-ylidene]ethyl phosphate. 1-Deoxy-D-xylulose 5-phosphate + Iminoglycine + Thiocarboxy-[sulfur-carrier protein] <=> 2-[(2R,5Z)-2-Carboxy-4-methylthiazol-5(2H)-ylidene]ethyl phosphate + Sulfur-carrier protein + 2 H2O (R10247, EC 2.8.1.10). Catalysed by thiazole synthase: thiG (OAN307_c22830).
4-Amino-2-methyl-5-(phosphooxymethyl)pyrimidine => 4-Amino-5-hydroxymethyl-2-methylpyrimidine diphosphate. ATP + 4-Amino-2-methyl-5-(phosphooxymethyl)pyrimidine <=> ADP + 4-Amino-5-hydroxymethyl-2-methylpyrimidine diphosphate (R04509, EC 2.7.4.7). Catalysed by hydroxymethylpyrimidine/phosphomethylpyrimidine kinase: thiD1 (OAN307_c22860), thiD2 (OAN307_c45240).
4-Amino-5-hydroxymethyl-2-methylpyrimidine diphosphate + 2-(2-Carboxy-4-methylthiazol-5-yl)ethyl phosphate => Thiamin monophosphate. 4-Amino-5-hydroxymethyl-2-methylpyrimidine diphosphate + 2-(2-Carboxy-4-methylthiazol-5-yl)ethyl phosphate <=> Thiamin monophosphate + Diphosphate + CO2 (R10712, EC 2.5.1.3). Catalysed by thiamine-phosphate pyrophosphorylase: thiE1 (OAN307_c22820), OAN307_c26160, thiE2 (OAN307_c45230).
Demethylmenaquinol => Menaquinol. Demethylmenaquinol + S-Adenosyl-L-methionine <=> Menaquinol + S-Adenosyl-L-homocysteine (R09736, EC 2.1.1.163). Catalysed by demethylmenaquinone methyltransferase / 2-methoxy-6-polyprenyl-1,4-benzoquinol methylase: ubiE.
Coproporphyrin III => Fe-coproporphyrin III. Fe-coproporphyrin III + 2 H+ <=> Coproporphyrin III + Fe2+ (R11329, EC 4.99.1.9). Catalysed by protoporphyrin/coproporphyrin ferrochelatase: hemH.
Glycine => Iminoglycine. Glycine + Oxygen <=> Iminoglycine + Hydrogen peroxide (R07463, EC 1.4.3.19). Catalysed by glycine oxidase: OAN307_c05430, thiO (OAN307_c22850).
Glycine => 5-Aminolevulinate. Succinyl-CoA + Glycine <=> 5-Aminolevulinate + CoA + CO2 (R00830, EC 2.3.1.37). Catalysed by 5-aminolevulinate synthase: hemA (OAN307_c28800).
Sirohydrochlorin => Siroheme. Siroheme + 2 H+ <=> Fe2+ + Sirohydrochlorin (R02864, EC 4.99.1.4). Catalysed by uroporphyrin-III C-methyltransferase / precorrin-2 dehydrogenase / sirohydrochlorin ferrochelatase: cysG2, cysG1.
7,8-Dihydroneopterin => 6-(Hydroxymethyl)-7,8-dihydropterin. 7,8-Dihydroneopterin <=> Glycolaldehyde + 6-(Hydroxymethyl)-7,8-dihydropterin (R03504, EC 4.1.2.25). Catalysed by 7,8-dihydroneopterin aldolase/epimerase/oxygenase: OAN307_c15460.
6-(Hydroxymethyl)-7,8-dihydropterin => Dihydropteroate. 6-(Hydroxymethyl)-7,8-dihydropterin + 4-Aminobenzoate <=> Dihydropteroate + H2O (R03066, EC 2.5.1.15). Catalysed by dihydropteroate synthase: folP (OAN307_c15470).
6-Hydroxymethyl-7,8-dihydropterin diphosphate => Dihydropteroate. 6-Hydroxymethyl-7,8-dihydropterin diphosphate + 4-Aminobenzoate <=> Diphosphate + Dihydropteroate (R03067, EC 2.5.1.15). Catalysed by dihydropteroate synthase: folP.
Dihydropteroate => Dihydrofolate. ATP + Dihydropteroate + L-Glutamate <=> ADP + Orthophosphate + Dihydrofolate (R02237, EC 6.3.2.12, 6.3.2.17). Catalysed by dihydrofolate synthase / folylpolyglutamate synthase: folC (OAN307_c04950).
D-Glucose 1-phosphate => UDP-glucose. UTP + D-Glucose 1-phosphate <=> Diphosphate + UDP-glucose (R00289, EC 2.7.7.9). Catalysed by UTP--glucose-1-phosphate uridylyltransferase: OAN307_c13360, OAN307_c40880, OAN307_c46510.
UDP-glucose => UDP-glucuronate. UDP-glucose + H2O + 2 NAD+ <=> UDP-glucuronate + 2 NADH + 2 H+ (R00286, EC 1.1.1.22). Catalysed by UDPglucose 6-dehydrogenase: ugd (OAN307_c47300).
2-Dehydropantoate => (R)-Pantoate. (R)-Pantoate + NADP+ <=> 2-Dehydropantoate + NADPH + H+ (R02472, EC 1.1.1.169). Catalysed by 2-dehydropantoate 2-reductase: OAN307_63p00130.
Thiamine => Thiamin diphosphate. ATP + Thiamine <=> AMP + Thiamin diphosphate (R00619, EC 2.7.6.2). Catalysed by thiamine pyrophosphokinase: OAN307_c16200.
3-Sulfopyruvate => Sulfoacetaldehyde. 3-Sulfopyruvate <=> Sulfoacetaldehyde + CO2 (R05774, EC 4.1.1.79). Catalysed by sulfopyruvate decarboxylase subunit alpha: OAN307_c48460; sulfopyruvate decarboxylase subunit beta: OAN307_c48450.
L-Valine <=> 3-Methyl-2-oxobutanoic acid. L-Valine + 2-Oxoglutarate <=> 3-Methyl-2-oxobutanoic acid + L-Glutamate (R01214, EC 2.6.1.42). Catalysed by branched-chain amino acid aminotransferase: ilvE (OAN307_c45700).
3-Aminopropanal => beta-Alanine. 3-Aminopropanal + NAD+ + H2O <=> beta-Alanine + NADH + H+ (R00904, EC 1.2.1.3). Catalysed by aldehyde dehydrogenase (NAD+): OAN307_c06940, OAN307_c09540, OAN307_c20630, puuC (OAN307_c38320).
Chorismate => 4-Amino-4-deoxychorismate. Chorismate + L-Glutamine <=> 4-Amino-4-deoxychorismate + L-Glutamate (R01716, EC 2.6.1.85). Catalysed by para-aminobenzoate synthetase component I: OAN307_c42150.
Phylloquinone => Phylloquinol. Phylloquinone + NADH + H+ <=> Phylloquinol + NAD+ (R03816, EC 1.6.5.2). Catalysed by NAD(P)H dehydrogenase (quinone): OAN307_c18750.
Heme => Heme O. Heme + H2O + trans,trans-Farnesyl diphosphate <=> Heme O + Diphosphate (R07411, EC 2.5.1.141). Catalysed by heme o synthase: ctaB (OAN307_c38570).
Heme O => Heme A. Heme O + H2O + 2 Acceptor <=> Heme A + 2 Reduced acceptor (R07412, EC 1.17.99.9). Catalysed by heme a synthase: OAN307_c26140.
GTP => 7,8-Dihydroneopterin 3'-triphosphate. GTP + H2O <=> 7,8-Dihydroneopterin 3'-triphosphate + Formate (R00424, EC 3.5.4.16). Catalysed by GTP cyclohydrolase IB: OAN307_c15320.
4-Methyl-5-(2-phosphooxyethyl)thiazole + 4-Amino-5-hydroxymethyl-2-methylpyrimidine diphosphate => Thiamin monophosphate. 4-Amino-5-hydroxymethyl-2-methylpyrimidine diphosphate + 4-Methyl-5-(2-phosphooxyethyl)thiazole <=> Diphosphate + Thiamin monophosphate (R03223, EC 2.5.1.3). Catalysed by thiamine-phosphate pyrophosphorylase: thiE1, OAN307_c26160, thiE2.
Menaquinone => Menaquinol. Menaquinone + H+ + NADH <=> Menaquinol + NAD+ (R02964, EC 1.6.5.2). Catalysed by NAD(P)H dehydrogenase (quinone): OAN307_c18750.
NAD+ => NADP+. ATP + NAD+ <=> ADP + NADP+ (R00104, EC 2.7.1.23). Catalysed by NAD+ kinase: OAN307_c37110.
Tetrahydrofolate <=> THF-L-glutamate. ATP + Tetrahydrofolate + L-Glutamate <=> ADP + Orthophosphate + THF-L-glutamate (R00942, EC 6.3.2.17). Catalysed by dihydrofolate synthase / folylpolyglutamate synthase: folC.
UDP-glucuronate <=> UDP-D-galacturonate (R01385, EC 5.1.3.6). Catalysed by UDP-glucuronate 4-epimerase: lspL (OAN307_c47290).
Thiamine => 5-(2-Hydroxyethyl)-4-methylthiazole + 4-Amino-5-hydroxymethyl-2-methylpyrimidine. Thiamine + H2O <=> 4-Amino-5-hydroxymethyl-2-methylpyrimidine + 5-(2-Hydroxyethyl)-4-methylthiazole + H+ (R02133, EC 3.5.99.2). Catalysed by thiaminase (transcriptional activator TenA): OAN307_c22790.
4-Amino-5-hydroxymethyl-2-methylpyrimidine => 4-Amino-2-methyl-5-(phosphooxymethyl)pyrimidine. ATP + 4-Amino-5-hydroxymethyl-2-methylpyrimidine <=> ADP + 4-Amino-2-methyl-5-(phosphooxymethyl)pyrimidine (R03471, EC 2.7.1.49). Catalysed by hydroxymethylpyrimidine/phosphomethylpyrimidine kinase: thiD1, thiD2.
5-(2-Hydroxyethyl)-4-methylthiazole => 4-Methyl-5-(2-phosphooxyethyl)thiazole. ATP + 5-(2-Hydroxyethyl)-4-methylthiazole <=> ADP + 4-Methyl-5-(2-phosphooxyethyl)thiazole (R04448, EC 2.7.1.50). Catalysed by hydroxyethylthiazole kinase: thiM (OAN307_c45220).
Enzyme N6-(dihydrolipoyl)lysine <=> Enzyme N6-(lipoyl)lysine. Enzyme N6-(dihydrolipoyl)lysine + NAD+ <=> Enzyme N6-(lipoyl)lysine + NADH + H+ (R07618, EC 1.8.1.4). Catalysed by dihydrolipoyl dehydrogenase: lpd1 (OAN307_c28590), lpd2 (OAN307_c41630).
L-Methionine => S-Adenosyl-L-methionine. Orthophosphate + Diphosphate + S-Adenosyl-L-methionine <=> ATP + L-Methionine + H2O (R00177, EC 2.5.1.6). Catalysed by S-adenosylmethionine synthetase: metK (OAN307_c39620).
Nicotinamide => Nicotinate. Nicotinamide + H2O <=> Nicotinate + Ammonia (R01268, EC 3.5.1.19). Catalysed by nicotinamidase/pyrazinamidase: pncA (OAN307_c00080).
Nicotinate => Nicotinate D-ribonucleotide. Nicotinate D-ribonucleotide + Diphosphate + ADP + Orthophosphate <=> Nicotinate + 5-Phospho-alpha-D-ribose 1-diphosphate + ATP + H2O + H+ (R01724, EC 6.3.4.21). Catalysed by nicotinate phosphoribosyltransferase: pncB (OAN307_c00110).
Cob(I)alamin => Cobamide coenzyme. ATP + Cob(I)alamin <=> Triphosphate + Cobamide coenzyme (R01492, EC 2.5.1.17). Catalysed by cob(I)alamin adenosyltransferase: OAN307_c03230; cob(I)alamin adenosyltransferase: cobO.
L-Cysteine => [Enzyme]-S-sulfanylcysteine. [Enzyme]-cysteine + L-Cysteine <=> [Enzyme]-S-sulfanylcysteine + L-Alanine (R07460, EC 2.8.1.7). Catalysed by cysteine desulfurase: OAN307_c35790.
Reduced FMN => Dimethylbenzimidazole. Reduced FMN + Oxygen <=> Dimethylbenzimidazole + D-Erythrose 4-phosphate + H2O (R09083, EC 1.13.11.79). Catalysed by 5,6-dimethylbenzimidazole synthase: bluB1 (OAN307_c11000), bluB2 (OAN307_c37400).
THF-polyglutamate <=> THF-polyglutamate. ATP + THF-polyglutamate(n) + L-Glutamate <=> ADP + Orthophosphate + THF-polyglutamate(n+1) (R04241, EC 6.3.2.17). Catalysed by dihydrofolate synthase / folylpolyglutamate synthase: folC.

## Other genes on the map
OAN307_c02920: putative 2-amino-4-hydroxy-6-hydroxymethyldihydropteridine pyrophosphokinase [K00950; EC 2.7.6.3]

## Modules complete in this genome
Adenine ribonucleotide biosynthesis, IMP => ADP,ATP (M00049)
Pyrimidine ribonucleotide biosynthesis, UMP => UDP/UTP,CDP/CTP (M00052)
C1-unit interconversion, prokaryotes (M00140)
Glutathione biosynthesis, glutamate => glutathione (M00118)
Coenzyme A biosynthesis, pantothenate => CoA (M00120)
Cobalamin biosynthesis, cobyrinate a,c-diamide => cobalamin (M00122)
Lipoic acid biosynthesis, plants and bacteria, octanoyl-ACP => dihydrolipoyl-E2/H (M00881)
Molybdenum cofactor biosynthesis, GTP => molybdenum cofactor (M00880)
